One subsystem of filtered-Reactions.tbl (DriesClose/Validation-PaRMMoSaHN), a genome-scale metabolic model of an organism or community that the file does not name: 35 reactions and 7 genes.

1. Butyryl-[acyl-carrier protein]:malonyl-CoA C-acyltransferase(decarboxylating, oxoacyl- and enoyl-reducing), EC 1.3.1.9
   H+ + NADH + But-2-enoyl-[acyl-carrier protein] => NAD + Butyryl-ACP  (cytosol)
   Genes: HFBJIN_10850 or HFBJIN_10905
   KEGG R04429; MetaNetX MNXR108883

2. butyryl-[acyl-carrier protein]:malonyl-[acyl-carrier-protein] C-acyltransferase (decarboxylating), EC 2.3.1.179, 2.3.1.41
   H+ + Butyryl-ACP + Malonyl-acyl-carrierprotein- => CO2 + 3-Oxohexanoyl-[acp] + ACP  (cytosol)
   Genes: HFBJIN_05810 or HFBJIN_05830 or HFBJIN_10905 or HFBJIN_20365
   KEGG R04952; MetaNetX MNXR109245

3. (3R)-3-Hydroxyhexanoyl-[acyl-carrier-protein]:NADP+ oxidoreductase, EC 2.3.1.86
   NADP + D-3-Hydroxyhexanoyl-[acp] <=> H+ + NADPH + 3-Oxohexanoyl-[acp]  (cytosol)
   Genes: HFBJIN_10905
   KEGG R04953; MetaNetX MNXR94952

4. acetyl-CoA:[acyl-carrier-protein] S-acetyltransferase, EC 2.3.1.180
   Acetyl-CoA + ACP <=> CoA + Acetyl-ACP  (cytosol)
   Genes: HFBJIN_05810 or HFBJIN_10905
   KEGG R01624; MetaNetX MNXR95376

5. Acyl-[acyl-carrier-protein]:malonyl-[acyl-carrier-protein] C-acyltransferase (decarboxylating), EC 2.3.1.179, 2.3.1.41
   H+ + Malonyl-acyl-carrierprotein- + Acetyl-ACP => CO2 + Acetoacetyl-ACP + ACP  (cytosol)
   Genes: HFBJIN_05810 or HFBJIN_05830 or HFBJIN_10905 or HFBJIN_20365
   KEGG R04355; MetaNetX MNXR100912

6. (3R)-3-Hydroxybutanoyl-[acyl-carrier protein]:NADP+ oxidoreductase, EC 2.3.1.86
   NADP + (R)-3-Hydroxybutanoyl-[acyl-carrier protein] <=> H+ + NADPH + Acetoacetyl-ACP  (cytosol)
   Genes: HFBJIN_10905
   KEGG R04533; MetaNetX MNXR94951

7. Malonyl-CoA:[acyl-carrier-protein] S-malonyltransferase, EC 2.3.1.86
   Malonyl-CoA + ACP => CoA + Malonyl-acyl-carrierprotein-  (cytosol)
   Genes: HFBJIN_10905
   KEGG R01626; MetaNetX MNXR101421

8. Octanoyl-[acyl-carrier protein]:malonyl-[acyl-carrier-protein] C-acyltransferase (decarboxylating), EC 2.3.1.179, 2.3.1.41
   H+ + Octanoyl-ACP + Malonyl-acyl-carrierprotein- => CO2 + 3-oxodecanoyl-acp + ACP  (cytosol)
   Genes: HFBJIN_05810 or HFBJIN_05830 or HFBJIN_10905 or HFBJIN_20365
   KEGG R04960; MetaNetX MNXR109251

9. (3R)-3-Hydroxydecanoyl-[acyl-carrier-protein]:NADP+ oxidoreductase, EC 2.3.1.86
   H+ + NADPH + 3-oxodecanoyl-acp => NADP + (R)-3-Hydroxydecanoyl-[acyl-carrier protein]  (cytosol)
   Genes: HFBJIN_10905
   KEGG R04534; MetaNetX MNXR94941

10. (3R)-3-Hydroxybutanoyl-[acyl-carrier-protein] hydro-lyase, EC 2.3.1.86
   (R)-3-Hydroxydecanoyl-[acyl-carrier protein] <=> H2O + (2E)-Decenoyl-[acp]  (cytosol)
   Genes: HFBJIN_10905
   KEGG R04535; MetaNetX MNXR94876

11. Decanoyl-[acyl-carrier protein]:malonyl-CoA C-acyltransferase(decarboxylating, oxoacyl- and enoyl-reducing), EC 1.3.1.9
   H+ + NADH + (2E)-Decenoyl-[acp] => NAD + Decanoyl-ACP  (cytosol)
   Genes: HFBJIN_10850 or HFBJIN_10905
   KEGG R04961; MetaNetX MNXR109252

12. Decanoyl-[acyl-carrier protein]:malonyl-[acyl-carrier-protein] C-acyltransferase (decarboxylating), EC 2.3.1.179, 2.3.1.41
   H+ + Decanoyl-ACP + Malonyl-acyl-carrierprotein- => CO2 + 3-oxododecanoyl-acp + ACP  (cytosol)
   Genes: HFBJIN_05810 or HFBJIN_05830 or HFBJIN_10905 or HFBJIN_20365
   KEGG R04963; MetaNetX MNXR109254

13. (3R)-3-Hydroxydodecanoyl-[acyl-carrier-protein]:NADP+ oxidoreductase, EC 2.3.1.86
   NADP + D-3-Hydroxydodecanoyl-[acp] <=> H+ + NADPH + 3-oxododecanoyl-acp  (cytosol)
   Genes: HFBJIN_10905
   KEGG R04964; MetaNetX MNXR94942

14. Decanoyl-[acyl-carrier protein]:malonyl-CoA C-acyltransferase(decarboxylating, oxoacyl- and enoyl-reducing and thioester-hydrolysing), EC 2.3.1.86, 2.3.1.85
   H+ + NADPH + (2E)-Decenoyl-[acp] => NADP + Decanoyl-ACP  (cytosol)
   Genes: HFBJIN_10905
   KEGG R04962; MetaNetX MNXR109253

15. Tetradecanoyl-[acyl-carrier protein]:malonyl-[acyl-carrier-protein] C-acyltransferase (decarboxylating), EC 2.3.1.179, 2.3.1.41
   H+ + Myristoyl-ACP + Malonyl-acyl-carrierprotein- => CO2 + 3-oxohexadecanoyl-acp + ACP  (cytosol)
   Genes: HFBJIN_05810 or HFBJIN_05830 or HFBJIN_10905 or HFBJIN_20365
   KEGG R04968; MetaNetX MNXR109257

16. (3R)-3-Hydroxypalmitoyl-[acyl-carrier-protein]:NADP+ oxidoreductase, EC 2.3.1.86
   NADP + R-3-hydroxypalmitoyl-acyl-carrierprotein- <=> H+ + NADPH + 3-oxohexadecanoyl-acp  (cytosol)
   Genes: HFBJIN_10905
   KEGG R04543; MetaNetX MNXR94946

17. dodecanoyl-[acyl-carrier-protein]:malonyl-[acyl-carrier-protein] C-acyltransferase (decarboxylating), EC 2.3.1.179, 2.3.1.41
   H+ + Dodecanoyl-ACP + Malonyl-acyl-carrierprotein- => CO2 + 3-oxotetradecanoyl-acp + ACP  (cytosol)
   Genes: HFBJIN_05810 or HFBJIN_05830 or HFBJIN_10905 or HFBJIN_20365
   KEGG R04726; MetaNetX MNXR109082

18. (3R)-3-Hydroxytetradecanoyl-[acyl-carrier-protein]:NADP+ oxidoreductase, EC 2.3.1.86
   NADP + HMA <=> H+ + NADPH + 3-oxotetradecanoyl-acp  (cytosol)
   Genes: HFBJIN_10905
   KEGG R04566; MetaNetX MNXR94944

19. hexanoyl-[acyl-carrier protein]:malonyl-[acyl-carrier-protein] C-acyltransferase (decarboxylating), EC 2.3.1.179, 2.3.1.41
   H+ + Hexanoyl-ACP + Malonyl-acyl-carrierprotein- => CO2 + 3-oxooctanoyl-acp + ACP  (cytosol)
   Genes: HFBJIN_05810 or HFBJIN_05830 or HFBJIN_10905 or HFBJIN_20365
   KEGG R04957; MetaNetX MNXR109248

20. (3R)-3-Hydroxyoctanoyl-[acyl-carrier-protein]:NADP+ oxidoreductase, EC 2.3.1.86
   NADP + (R)-3-Hydroxyoctanoyl-[acyl-carrier protein] <=> H+ + NADPH + 3-oxooctanoyl-acp  (cytosol)
   Genes: HFBJIN_10905
   KEGG R04536; MetaNetX MNXR94953

21. Dodecanoyl-[acyl-carrier protein]:malonyl-CoA C-acyltransferase(decarboxylating, oxoacyl- and enoyl-reducing), EC 1.3.1.9
   H+ + NADH + (2E)-Dodecenoyl-[acp] => NAD + Dodecanoyl-ACP  (cytosol)
   Genes: HFBJIN_10850 or HFBJIN_10905
   KEGG R04724; MetaNetX MNXR109080

22. Dodecanoyl-[acyl-carrier-protein] hydrolase, EC 3.1.2.21
   H2O + Dodecanoyl-ACP => H+ + ACP + ddca  (cytosol)
   Genes: HFBJIN_03300 or HFBJIN_24465
   KEGG R04014; MetaNetX MNXR108591

23. (3R)-3-Hydroxybutanoyl-[acyl-carrier-protein] hydro-lyase, EC 2.3.1.86
   D-3-Hydroxyhexanoyl-[acp] <=> H2O + (2E)-Hexenoyl-[acp]  (cytosol)
   Genes: HFBJIN_10905
   KEGG R04954; MetaNetX MNXR94887

24. Hexanoyl-[acyl-carrier protein]:malonyl-CoA C-acyltransferase(decarboxylating, oxoacyl- and enoyl-reducing), EC 1.3.1.9
   H+ + NADH + (2E)-Hexenoyl-[acp] => NAD + Hexanoyl-ACP  (cytosol)
   Genes: HFBJIN_10850 or HFBJIN_10905
   KEGG R04955; MetaNetX MNXR109246

25. Hexanoyl-[acyl-carrier protein]:oxoacyl- and enoyl-reducing and thioester-hydrolysing), EC 2.3.1.86, 2.3.1.85
   H+ + NADPH + (2E)-Hexenoyl-[acp] => NADP + Hexanoyl-ACP  (cytosol)
   Genes: HFBJIN_10905
   KEGG R04956; MetaNetX MNXR109247

26. (3R)-3-Hydroxypalmitoyl-[acyl-carrier-protein] hydro-lyase, EC 2.3.1.86
   R-3-hydroxypalmitoyl-acyl-carrierprotein- <=> H2O + (2E)-Hexadecenoyl-[acp]  (cytosol)
   Genes: HFBJIN_10905
   KEGG R04544; MetaNetX MNXR94881

27. Hexadecanoyl-[acyl-carrier protein]:malonyl-CoA C-acyltransferase(decarboxylating, oxoacyl- and enoyl-reducing), EC 1.3.1.9
   H+ + NADH + (2E)-Hexadecenoyl-[acp] => NAD + hexadecanoyl-acp  (cytosol)
   Genes: HFBJIN_10850 or HFBJIN_10905
   KEGG R04969; MetaNetX MNXR109258

28. Hexadecanoyl-[acyl-carrier protein:malonyl-CoA C-acyltransferase(decarboxylating, oxoacyl- and enoyl-reducing and thioester-hydrolysing), EC 2.3.1.86, 2.3.1.85
   H+ + NADPH + (2E)-Hexadecenoyl-[acp] => NADP + hexadecanoyl-acp  (cytosol)
   Genes: HFBJIN_10905
   KEGG R04970; MetaNetX MNXR109259

29. (3R)-3-Hydroxybutanoyl-[acyl-carrier-protein] hydro-lyase, EC 2.3.1.86
   (R)-3-Hydroxyoctanoyl-[acyl-carrier protein] => H2O + (2E)-Octenoyl-[acp]  (cytosol)
   Genes: HFBJIN_10905
   KEGG R04537; MetaNetX MNXR94888

30. Octanoyl-[acyl-carrier protein]:malonyl-CoA C-acyltransferase(decarboxylating, oxoacyl- and enoyl-reducing), EC 1.3.1.9
   H+ + NADH + (2E)-Octenoyl-[acp] => NAD + Octanoyl-ACP  (cytosol)
   Genes: HFBJIN_10850 or HFBJIN_10905
   KEGG R04958; MetaNetX MNXR109249

31. Octanoyl-[acyl-carrier protein]:malonyl-CoA C-acyltransferase(decarboxylating, oxoacyl- and enoyl-reducing and thioester-hydrolysing), EC 2.3.1.86, 2.3.1.85
   H+ + NADPH + (2E)-Octenoyl-[acp] => NADP + Octanoyl-ACP  (cytosol)
   Genes: HFBJIN_10905
   KEGG R04959; MetaNetX MNXR109250

32. (3R)-3-Hydroxypalmitoyl-[acyl-carrier-protein] hydro-lyase, EC 2.3.1.86
   HMA <=> H2O + (2E)-Tetradecenoyl-[acp]  (cytosol)
   Genes: HFBJIN_10905
   KEGG R04568; MetaNetX MNXR94879

33. Tetradecanoyl-[acyl-carrier protein]:malonyl-CoA C-acyltransferase(decarboxylating, oxoacyl- and enoyl-reducing), EC 1.3.1.9
   H+ + NADH + (2E)-Tetradecenoyl-[acp] => NAD + Myristoyl-ACP  (cytosol)
   Genes: HFBJIN_10850 or HFBJIN_10905
   KEGG R04966; MetaNetX MNXR109255

34. Tetradecanoyl-[acyl-carrier protein]:malonyl-CoA C-acyltransferase(decarboxylating, oxoacyl- and enoyl-reducing and thioester-hydrolysing), EC 2.3.1.86, 2.3.1.85
   H+ + NADPH + (2E)-Tetradecenoyl-[acp] => NADP + Myristoyl-ACP  (cytosol)
   Genes: HFBJIN_10905
   KEGG R04967; MetaNetX MNXR109256

35. Dodecanoyl-[acyl-carrier protein]: malonyl-CoA C-acyltransferase(decarboxylating, oxoacyl- and enoyl-reducing and thioester-hydrolysing), EC 2.3.1.86, 2.3.1.85
   H+ + NADPH + (2E)-Dodecenoyl-[acp] => NADP + Dodecanoyl-ACP  (cytosol)
   Genes: HFBJIN_10905
   KEGG R04725; MetaNetX MNXR109081

Subsystem: palmitate biosynthesis I (type I fatty acid synthase)